One subsystem of 664662.50 (emmamglass/Bacterial_Pathogens_GENRE_Database), a genome-scale metabolic model of Borreliella bavariensis: 49 reactions and 45 genes.
The model file names no subsystems; reactions are grouped by the subsystem or pathway that their identifiers have in BiGG, VMH, KEGG or MetaCyc, so a group may be only a fragment of its pathway.
The model names genes by KEGG entries, such as ccv:CCV52592_0222. These are probably homologs, not this organism's own genes.

1. Diphosphate 5-Phospho-Alpha-D-Ribosyltransferase, EC 2.4.2.22, 2.4.2.7, 2.4.2.8
   Guanine + PRPP -> GMP + PPi + H+  (cytosol)
   Genes: ccv:CCV52592_0222 or syf:Synpcc7942_2454 or bga:BG0801

2. Guanylate Kinase, EC 2.7.4.8
   ATP + H+ + GMP <-> ADP + GDP  (cytosol)
   Genes: btg:BTB_502p06140

3. Deoxyadenosine 5'-Triphosphate:Dna Deoxynucleotidyltransferase (Dna-Directed), EC 2.7.7.7
   PPi -> dATP  (cytosol)
   Genes: bga:BG0788 or cts:Ctha_0031 or ttk:TST_0380 or bga:BG0445 or bga:BG0474 or tna:CTN_0506 or bga:BG0591 or bga:BG0558 or bga:BG0464

4. Dadp Phosphotransferase, EC 2.7.4.6
   dADP + ATP <-> ADP + dATP  (cytosol)
   Genes: bga:BG0476

5. dATP:pyruvate 2-O-phosphotransferase, EC 2.7.1.40
   Phosphoenolpyruvate + H+ + dADP <-> Pyruvate + dATP  (cytosol)
   Genes: bga:BG0349

6. GTP:pyruvate 2-O-phosphotransferase, EC 2.7.1.40
   Phosphoenolpyruvate + GDP + H+ <-> Pyruvate + GTP  (cytosol)
   Genes: bga:BG0349

7. dATP:pyruvate O2-phosphotransferase, EC 2.7.1.40
   Phosphoenolpyruvate + H+ + dGDP <-> Pyruvate + dGTP  (cytosol)
   Genes: bga:BG0349

8. Dgdp Phosphotransferase, EC 2.7.4.6
   dGDP + ATP <-> ADP + dGTP  (cytosol)
   Genes: bga:BG0476

9. 2'-Deoxyguanosine 5'-triphosphate diphosphohydrolase, EC 3.6.1.-, 3.6.1.19
   H2O + dGTP -> PPi + 2 H+ + dGMP  (cytosol)
   Genes: bga:BG0249

10. Dgmp Phosphotransferase, EC 2.7.4.12, 2.7.4.8
   dGMP + ATP + H+ <-> ADP + dGDP  (cytosol)
   Genes: btg:BTB_502p06140

11. Deoxyguanosine 5'-Triphosphate:Dna Deoxynucleotidyltransferase (Dna-Directed), EC 2.7.7.7
   PPi -> dGTP  (cytosol)
   Genes: bga:BG0788 or cts:Ctha_0031 or ttk:TST_0380 or bga:BG0445 or bga:BG0474 or tna:CTN_0506 or bga:BG0591 or bga:BG0558 or bga:BG0464

12. ADENPRIBOSYLTRAN-RXN, EC 2.4.2.7, 2.4.2.8
   Adenine + PRPP -> PPi + AMP + H+  (cytosol)
   Genes: syf:Synpcc7942_2454 or bga:BG0801

13. 1-(5'-Phosphoribosyl)-5-Amino-4-Imidazolecarboxamide:Pyrophosphate Phosphoribosyltransferase, EC 2.4.2.7
   5-Amino-4-imidazolecarboxyamide + PRPP -> AICAR + PPi + H+  (cytosol)
   Genes: syf:Synpcc7942_2454 or bga:BG0801

14. 5-Formaminoimidazole-4-Carboxamide-1-Beta-D-Ribofuranosyl 5'-Monophosphate Synthetase, EC 6.3.4.-, 6.3.4.23
   ATP + Formate + AICAR <-> ADP + Phosphate + FAICAR  (cytosol)

15. IMP 1,2-hydrolase (decyclizing), EC 2.1.2.3, 3.5.4.10
   FAICAR -> H2O + IMP  (cytosol)

16. IMP dehydrogenase, EC 1.1.1.205
   IMP + H2O + NAD <-> NADH + H+ + XMP  (cytosol)
   Genes: csa:Csal_0730 or alti:ALE3EI_0062 or bga:BGB16 or pmx:PERMA_0224

17. Gmp Synthetase, EC 6.3.4.1, 6.3.5.2
   ATP + NH3 + XMP -> PPi + AMP + 3 H+ + GMP  (cytosol)
   Genes: bga:BGB17

18. GMP synthase, EC 6.3.5.2
   H2O + ATP + L-Glutamine + XMP -> PPi + AMP + L-Glutamate + 3 H+ + GMP  (cytosol)
   Genes: bga:BGB17

19. Adenine aminohydrolase, EC 3.5.4.2
   H2O + H+ + Adenine <-> HYXN + NH3  (cytosol)
   Genes: bafe:BAFK78_J003

20. Hypoxanthine:Nad+ Oxidoreductase, EC 1.17.1.4
   H2O + NAD + HYXN <-> NADH + H+ + XAN  (cytosol)
   Genes: ssm:Spirs_1328

21. Xmp:Pyrophosphate Phosphoribosyltransferase, EC 2.4.2.22, 2.4.2.8
   PRPP + XAN -> PPi + H+ + XMP  (cytosol)
   Genes: ccv:CCV52592_0222

22. Xanthine Dehydrogenase, EC 1.1.1.204, 1.17.1.4
   H2O + NAD + XAN <-> Urate + NADH + H+  (cytosol)
   Genes: ssm:Spirs_1328

23. ATP:deoxyadenosine 5'-phosphotransferase, EC 2.7.1.76
   Deoxyadenosine + ATP <-> dAMP + ADP + H+  (cytosol)
   Genes: bgb:KK9_0243

24. Atp:Damp Phosphotransferase, EC 2.7.4.11, 2.7.4.3
   ATP + H+ + dAMP <-> ADP + dADP  (cytosol)
   Genes: bga:BG0420

25. ADENOSINE-KINASE-RXN, EC 2.7.1.20, 2.7.1.74
   Adenosine + ATP -> ADP + AMP + H+  (cytosol)
   Genes: bgb:KK9_0243

26. ATP:IDP phosphotransferase, EC 2.7.4.6
   IDP + ATP <-> ITP + ADP  (cytosol)
   Genes: bga:BG0476

27. Inosine 5'-triphosphate pyrophosphohydrolase, EC 3.6.1.-, 3.6.1.19, 3.6.1.8
   H2O + ITP -> PPi + 2 H+ + IMP  (cytosol)
   Genes: bga:BG0249

28. ATP:ADP phosphatransferase
   ->
   Genes: bga:BG0476 Closed in the default model.

29. Gdp Phosphotransferase, EC 2.7.4.6
   GDP + ATP <-> ADP + GTP  (cytosol)
   Genes: bga:BG0476

30. Atp:Didp Phosphotransferase, EC 2.7.4.6
   dIDP + ATP <-> dITP + ADP  (cytosol)
   Genes: bga:BG0476

31. 2'-Deoxyinosine-5'-triphosphate pyrophosphohydrolase, EC 3.6.1.-, 3.6.1.19
   H2O + dITP -> dIMP + PPi + 2 H+  (cytosol)
   Genes: bga:BG0249

32. APS:ATP adenylyltransferase, EC 2.7.7.53
   APS + ATP -> Sulfate + AppppA + H+  (cytosol)
   Genes: mmal:CKJ54_13250

33. ADP:ATP adenylyltransferase, EC 2.7.7.53
   ATP + ADP -> Phosphate + H+ + AppppA  (cytosol)
   Genes: mmal:CKJ54_13250

34. Polyribonucleotide:Phosphate Guanylyltransferase, EC 2.7.7.8
   Phosphate -> GDP  (cytosol)
   Genes: bgs:X921_00200

35. Polyribonucleotide:Phosphate Adenylyltransferase, EC 2.7.7.8
   Phosphate -> ADP  (cytosol)
   Genes: bgs:X921_00200

36. AMP polynucleotidylexotransferase, EC 2.7.7.19, 2.7.7.48, 2.7.7.6
   PPi -> ATP  (cytosol)
   Genes: bga:BG0389 or bga:BG0390 or stq:Spith_1259 or bga:BG0514

37. Gtp:Rna Guanylyltransferase (Dna-Directed), EC 2.7.7.48, 2.7.7.6
   PPi -> GTP  (cytosol)
   Genes: bga:BG0389 or bga:BG0390 or stq:Spith_1259 or bga:BG0514

38. Sulfate Adenylyltransferase, EC 2.7.7.4
   PPi + APS -> ATP + Sulfate  (cytosol)
   Genes: brs:S23_10390 or colw:A3Q33_04175 or aay:WYH_02984 or aar:Acear_2132 or abf:AMK58_08175

39. Adenylylsulfate Kinase, EC 2.7.1.25
   ATP + APS <-> 3-phosphoadenylylsulfate + ADP + H+  (cytosol)
   Genes: brs:S23_10390 or aay:WYH_02984 or aar:Acear_2132 or abf:AMK58_08175

40. Adenylate Cyclase, Nucleus, EC 4.6.1.1
   ATP -> PPi + H+ + cAMP  (cytosol)
   Genes: bga:BG0745 or dwd:DSCW_13720 or sulr:B649_05835 or lfs:HFV01_24045 or slr:L21SP2_2607

41. Adenosine 3',5'-Phosphate 5'-Nucleotidohydrolase, Nucleus, EC 3.1.4.17, 3.1.4.53
   cAMP + H2O -> AMP + H+  (cytosol)
   Genes: ccoh:SAMEA4530647_0482

42. Guanylate Cyclase, Nucleus, EC 4.6.1.1, 4.6.1.2
   GTP -> cGMP + PPi + H+  (cytosol)
   Genes: bga:BG0745 or dwd:DSCW_13720 or sulr:B649_05835 or lfs:HFV01_24045 or slr:L21SP2_2607

43. Gtp Diphosphokinase, EC 2.7.6.5
   ATP + GTP <-> Guanosine 5'-triphosphate,3'-diphosphate + AMP + 2 H+  (cytosol)
   Genes: bga:BG0196

44. Guanosine-5'-Triphosphate,3'-Diphosphate Pyrophosphatase, EC 3.6.1.11, 3.6.1.40
   H2O + Guanosine 5'-triphosphate,3'-diphosphate -> Phosphate + H+ + Guanosine 3',5'-bis(diphosphate)  (cytosol)
   Genes: tcm:HL41_06670

45. Guanosine-3',5'-bis(diphosphate) 3'-pyrophosphohydrolase, EC 3.1.7.2
   Guanosine 3',5'-bis(diphosphate) + H2O -> PPi + GDP  (cytosol)
   Genes: bga:BG0196

46. Adenylokinase, EC 2.7.4.3
   ATP + AMP + H+ <-> 2 ADP  (cytosol)
   Genes: bga:BG0420

47. 3.6.4.9-RXN, EC 3.6.1.15, 3.6.1.3, 3.6.1.5
   H2O + ATP -> ADP + Phosphate + H+  (cytosol)
   Genes: tim:GMBLW1_08140

48. XTP pyrophosphohydrolase, EC 3.6.1.-, 3.6.1.19, 3.6.1.66
   XTP + H2O -> PPi + 2 H+ + XMP  (cytosol)
   Genes: bga:BG0249

49. GTP diphosphohydrolase (diphosphate-forming), EC 3.6.1.19, 3.6.1.8
   H2O + GTP -> PPi + 2 H+ + GMP  (cytosol)
   Genes: bga:BG0249

Genes: ccv:CCV52592_0222, syf:Synpcc7942_2454, bga:BG0801, bga:BG0788, cts:Ctha_0031, ttk:TST_0380, bga:BG0445, bga:BG0474, tna:CTN_0506, bga:BG0591, bga:BG0558, bga:BG0464, bafe:BAFK78_J003, bgb:KK9_0243, ccoh:SAMEA4530647_0482, ssm:Spirs_1328, bga:BG0476, bga:BG0349, mmal:CKJ54_13250, bgs:X921_00200, btg:BTB_502p06140, csa:Csal_0730, alti:ALE3EI_0062, bga:BGB16, pmx:PERMA_0224, bga:BG0389, bga:BG0390, stq:Spith_1259, bga:BG0514, bga:BGB17, brs:S23_10390, colw:A3Q33_04175, aay:WYH_02984, aar:Acear_2132, abf:AMK58_08175, bga:BG0745, dwd:DSCW_13720, sulr:B649_05835, lfs:HFV01_24045, slr:L21SP2_2607, bga:BG0196, bga:BG0420, tim:GMBLW1_08140, bga:BG0249, tcm:HL41_06670

Subsystem: Purine metabolism